Path2Models BMID000000142079: Phenylpropanoid biosynthesis
Organism: Alistipes shahii WAL 8301
1 reaction and 6 genes.
The model assigns no subsystems; reactions are grouped by the KEGG pathway of their KEGG reaction, so a group may be only a fragment of its pathway. Arrows are two-way because the pipeline did not curate directions.

1. beta-D-Glucosyl-2-coumarinate glucohydrolase (MNXR942_i), EC 3.2.1.21
   H2O + cis-beta-D-glucosyl-2-hydroxycinnamate <=> cis-2-coumarate + D-glucopyranose  (intracellular)
   Genes: AL1_02170 or AL1_11640 or AL1_13740 or AL1_13770 or AL1_13780 or AL1_15910